One subsystem of Path2Models BMID000000140424, a genome-scale metabolic model of Synechococcus sp. (strain JA-2-3B'a(2-13)): 14 reactions and 10 genes.
The model assigns no subsystems; reactions are grouped by the KEGG pathway of their KEGG reaction, so a group may be only a fragment of its pathway. Arrows are two-way because the pipeline did not curate directions.

reaction | equation | compartment | EC | gene rule | PMID
UDP-N-acetylmuramoyl-L-alanyl-D-glutamyl-meso-2,6-diaminoheptanedioate:D-alanyl-D-alanine ligase(ADP-forming) | H(+) + UDP-N-acetylmuramoyl-L-alanyl-D-glutamyl-6-carboxy-L-lysyl-D-alanyl-D-alanine + ADP + phosphate <-> UDP-N-acetylmuramoyl-L-alanyl-D-gamma-glutamyl-meso-2,6-diaminoheptanedioate(4-) + ATP + D-alanyl-D-alanine | intracellular | 6.3.2.10, 6.3.2.15 | CYB_2039 | -
D-alanine:D-alanine ligase (ADP-forming) | H(+) + D-alanyl-D-alanine + ADP + phosphate <-> 2 D-alanine zwitterion + ATP | intracellular | 6.3.2.4 | CYB_2109 | -
UDP-N-acetylmuramoyl-L-alanyl-D-glutamyl-L-lysine:alanyl-D-alanine ligase (ADP-forming) | H(+) + ADP + UDP-N-acetyl-alpha-D-muramoyl-L-alanyl-gamma-D-glutamyl-L-lysyl-D-alanyl-D-alanine + phosphate <-> ATP + D-alanyl-D-alanine + UDP-N-acetylmuramoyl-L-alanyl-D-gamma-glutamyl-L-lysine(3-) | intracellular | 6.3.2.10 | CYB_2039 | -
UDP-N-acetylmuramoyl-L-alanyl-D-glutamate:(L)-meso-2,6-diaminoheptanedioate gamma-ligase (ADP-forming) | H(+) + UDP-N-acetylmuramoyl-L-alanyl-D-gamma-glutamyl-meso-2,6-diaminoheptanedioate(4-) + ADP + phosphate <-> ATP + meso-2,6-diaminopimelic acid dizwitterion + UDP-N-acetylmuramoyl-L-alanyl-D-glutamate(4-) | intracellular | 6.3.2.13 | CYB_1235 | -
UDP-N-acetylmuramoyl-L-alanine:D-glutamate ligase(ADP-forming) | H(+) + ADP + phosphate + UDP-N-acetylmuramoyl-L-alanyl-D-glutamate(4-) <-> UDP-N-acetylmuramoyl-L-alaninate(3-) + ATP + D-glutamate | intracellular | 6.3.2.9 | CYB_0292 | -
UDP-N-acetylmuramate:L-alanine ligase (ADP-forming) | H(+) + UDP-N-acetylmuramoyl-L-alaninate(3-) + ADP + phosphate <-> ATP + L-alanine zwitterion + UDP-N-acetyl-alpha-D-muramate | intracellular | 6.3.2.8 | CYB_1559 | -
UDP-N-acetylmuramate:NADP+ oxidoreductase | H(+) + NADH(2-) + UDP-N-acetyl-3-O-(1-carboxylatovinyl)-alpha-D-glucosamine <-> UDP-N-acetyl-alpha-D-muramate + NAD(+) | intracellular | 1.1.1.158 | CYB_1560 | -
UDP-N-acetylmuramate:NADP+ oxidoreductase | H(+) + UDP-N-acetyl-3-O-(1-carboxylatovinyl)-alpha-D-glucosamine + NADPH <-> NADP(+) + UDP-N-acetyl-alpha-D-muramate | intracellular | 1.1.1.158 | CYB_1560 | -
undecaprenyl-diphosphate phosphohydrolase | H2O + Undecaprenyl diphosphate <-> H(+) + ditrans,octacis-undecaprenyl phosphate + phosphate | intracellular | 3.6.1.27 | CYB_2055 | -
UDPMurAc(oyl-L-Ala-D-gamma-Glu-L-Lys-D-Ala-D-Ala):undecaprenyl-phosphate phospho-N-acetylmuramoyl-pentapeptide-transferase | undecaprenyldiphosphonato-N-acetylmuramoyl-L-alanyl-D-gamma-glutamyl-L-lysyl-D-alanyl-D-alanine + UMP(2-) <-> UDP-N-acetyl-alpha-D-muramoyl-L-alanyl-gamma-D-glutamyl-L-lysyl-D-alanyl-D-alanine + ditrans,octacis-undecaprenyl phosphate | intracellular | 2.7.8.13 | CYB_1146 | -
UDP-N-acetylmuramoyl-L-alanyl-gamma-D-glutamyl-meso-2,6-diaminopimeloyl-D-alanyl-D-alanine:undecaprenyl-phosphate phospho-N-acetylmuramoyl-pentapeptide-transferase | UDP-N-acetylmuramoyl-L-alanyl-D-glutamyl-6-carboxy-L-lysyl-D-alanyl-D-alanine + ditrans,octacis-undecaprenyl phosphate <-> N-acetylmuramoyl-L-alanyl-D-glutamyl-meso-2,6-diaminopimelyl-D-alanyl-D-alanine-diphosphoundecaprenol + UMP(2-) | intracellular | 2.7.8.13 | CYB_1146 | -
UDP-N-acetyl-D-glucosamine:undecaprenyl-diphospho-N-acetylmuramoyl-L-alanyl-gamma-D-glutamyl-meso-2,6-diaminopimeloyl-D-alanyl-D-alanine 4-beta-N-acetylglucosaminlytransferase | H(+) + N-acetylmuramoyl-L-alanyl-D-glutamyl-meso-2,6-diaminopimelyl-D-alanyl-D-alanine-diphosphoundecaprenyl-N-acetylglucosamine + UDP <-> N-acetylmuramoyl-L-alanyl-D-glutamyl-meso-2,6-diaminopimelyl-D-alanyl-D-alanine-diphosphoundecaprenol + UDP-N-acetyl-alpha-D-glucosamine(2-) | intracellular | 2.4.1.227 | CYB_2152 | -
Phosphoenolpyruvate:UDP-N-acetyl-D-glucosamine 1-carboxyvinyl-transferase | UDP-N-acetyl-alpha-D-glucosamine(2-) + phosphoenolpyruvate <-> UDP-N-acetyl-3-O-(1-carboxylatovinyl)-alpha-D-glucosamine + phosphate | intracellular | 2.5.1.7 | CYB_0095 | -
UDP-N-acetyl-D-glucosamine:N-acetyl-alpha-D-muramyl(oyl-L-Ala-gamma-D-Glu-L-Lys-D-Ala-D-Ala)-diphosphoundecaprenol 4-beta-N-acetylglucosaminlytransferase | H(+) + undecaprenyldiphosphonato-N-acetyl-(N-acetylglucosaminyl)muramoyl-L-alanyl-gamma-D-glutamyl-L-lysyl-D-alanyl-D-alanine + UDP <-> undecaprenyldiphosphonato-N-acetylmuramoyl-L-alanyl-D-gamma-glutamyl-L-lysyl-D-alanyl-D-alanine + UDP-N-acetyl-alpha-D-glucosamine(2-) | intracellular | 2.4.1.227 | CYB_2152 | -

Genes: CYB_2039, CYB_1235, CYB_1559, CYB_0292, CYB_2109, CYB_0095, CYB_1560, CYB_2055, CYB_2152, CYB_1146

Subsystem: Peptidoglycan biosynthesis